Pathway: Biosynthesis of secondary metabolites - Sorangium cellulosum So0157-2 (part 3 of 3)
KEGG pathway scu01110
Organism: Sorangium cellulosum So0157-2 (Prokaryotes > Bacteria > Myxococcota > Sorangium)
Genes are placed on KEGG's reference pathway by orthology. The organism may not use every step.

## Further reactions
* L-Glutamate 5-semialdehyde <=> L-Glutamyl 5-phosphate. L-Glutamate 5-semialdehyde + Orthophosphate + NADP+ <=> L-Glutamyl 5-phosphate + NADPH + H+ (R03313, EC 1.2.1.41). Catalysed by glutamate-5-semialdehyde dehydrogenase: SCE1572_22170.
* N-Acetyl-L-glutamate 5-semialdehyde <=> N-Acetyl-L-glutamate 5-phosphate. N-Acetyl-L-glutamate 5-semialdehyde + Orthophosphate + NADP+ <=> N-Acetyl-L-glutamate 5-phosphate + NADPH + H+ (R03443, EC 1.2.1.38). Catalysed by N-acetyl-gamma-glutamyl-phosphate reductase: SCE1572_30195.
* S-Adenosylmethioninamine + Putrescine <=> Spermidine. S-Adenosylmethioninamine + Putrescine <=> 5'-Methylthioadenosine + Spermidine (R01920, EC 2.5.1.16). Catalysed by spermidine synthase: SCE1572_17130, SCE1572_34815.
* sn-Glycerol 3-phosphate <=> Glycerone phosphate. sn-Glycerol 3-phosphate + NAD+ <=> Glycerone phosphate + NADH + H+ (R00842, EC 1.1.1.94). Catalysed by glycerol-3-phosphate dehydrogenase (NAD(P)+): SCE1572_42380, SCE1572_45950.
* sn-Glycerol 3-phosphate <=> Glycerone phosphate. sn-Glycerol 3-phosphate + NADP+ <=> Glycerone phosphate + NADPH + H+ (R00844, EC 1.1.1.94). Catalysed by glycerol-3-phosphate dehydrogenase (NAD(P)+): SCE1572_42380, SCE1572_45950.
* sn-Glycerol 3-phosphate <=> Glycerone phosphate. sn-Glycerol 3-phosphate + FAD <=> Glycerone phosphate + FADH2 (R00848, EC 1.1.5.3). Catalysed by glycerol-3-phosphate dehydrogenase: SCE1572_08505, SCE1572_49820; glycerol-3-phosphate dehydrogenase subunit B: SCE1572_49815; glycerol-3-phosphate dehydrogenase subunit C: SCE1572_10940.
* sn-Glycerol 3-phosphate <=> 1-Acyl-sn-glycerol 3-phosphate. sn-Glycerol 3-phosphate + Acyl-CoA <=> 1-Acyl-sn-glycerol 3-phosphate + CoA (R00851, EC 2.3.1.15). Catalysed by glycerol-3-phosphate O-acyltransferase: SCE1572_45955.
* sn-Glycerol 3-phosphate <=> 1-Acyl-sn-glycerol 3-phosphate. Acyl phosphate + sn-Glycerol 3-phosphate <=> 1-Acyl-sn-glycerol 3-phosphate + Orthophosphate (R12241, EC 2.3.1.275). Catalysed by acyl phosphate:glycerol-3-phosphate acyltransferase: SCE1572_33335.
* D-Ribulose 5-phosphate <=> D-Xylulose 5-phosphate (R01529, EC 5.1.3.1). Catalysed by ribulose-phosphate 3-epimerase: SCE1572_47590.
* 2-Polyprenyl-6-methoxy-1,4-benzoquinone <=> 2-Polyprenyl-3-methyl-6-methoxy-1,4-benzoquinone. 2-Polyprenyl-6-methoxy-1,4-benzoquinone + S-Adenosyl-L-methionine <=> 2-Polyprenyl-3-methyl-6-methoxy-1,4-benzoquinone + S-Adenosyl-L-homocysteine (R08774). Catalysed by demethylmenaquinone methyltransferase / 2-methoxy-6-polyprenyl-1,4-benzoquinol methylase: SCE1572_18290.
* D-Fructose 6-phosphate <=> D-Fructose 1,6-bisphosphate. ATP + D-Fructose 6-phosphate <=> ADP + D-Fructose 1,6-bisphosphate (R00756, EC 2.7.1.11). Catalysed by 6-phosphofructokinase 1: SCE1572_13120; ATP-dependent phosphofructokinase / diphosphate-dependent phosphofructokinase: SCE1572_34905.
* D-Fructose 1,6-bisphosphate <=> Glycerone phosphate + D-Glyceraldehyde 3-phosphate (R01068, EC 4.1.2.13). Catalysed by fructose-bisphosphate aldolase, class II: SCE1572_11670; fructose-bisphosphate aldolase, class I: SCE1572_15435.
* D-Glyceraldehyde 3-phosphate <=> Glycerone phosphate (R01015, EC 5.3.1.1). Catalysed by triosephosphate isomerase (TIM): tpiA (SCE1572_42720).
* D-Glyceraldehyde 3-phosphate <=> 3-Phospho-D-glyceroyl phosphate. D-Glyceraldehyde 3-phosphate + Orthophosphate + NAD+ <=> 3-Phospho-D-glyceroyl phosphate + NADH + H+ (R01061, EC 1.2.1.12). Catalysed by glyceraldehyde 3-phosphate dehydrogenase (phosphorylating): gapA (SCE1572_29010), gapA (SCE1572_42730).
* D-Glyceraldehyde 3-phosphate + D-Fructose 6-phosphate <=> D-Erythrose 4-phosphate + D-Xylulose 5-phosphate. D-Fructose 6-phosphate + D-Glyceraldehyde 3-phosphate <=> D-Erythrose 4-phosphate + D-Xylulose 5-phosphate (R01067, EC 2.2.1.1). Catalysed by transketolase: SCE1572_24015.
* D-Glyceraldehyde 3-phosphate + Sedoheptulose 7-phosphate <=> D-Xylulose 5-phosphate + D-Ribose 5-phosphate. Sedoheptulose 7-phosphate + D-Glyceraldehyde 3-phosphate <=> D-Ribose 5-phosphate + D-Xylulose 5-phosphate (R01641, EC 2.2.1.1). Catalysed by transketolase: SCE1572_24015.
* D-Ribose 5-phosphate <=> 5-Phospho-alpha-D-ribose 1-diphosphate. ATP + D-Ribose 5-phosphate <=> AMP + 5-Phospho-alpha-D-ribose 1-diphosphate (R01049, EC 2.7.6.1). Catalysed by ribose-phosphate pyrophosphokinase: SCE1572_36810, SCE1572_38845, SCE1572_40755.
* D-Ribose 5-phosphate <=> D-Ribulose 5-phosphate (R01056, EC 5.3.1.6). Catalysed by ribose 5-phosphate isomerase A: SCE1572_10960.
* D-Glyceraldehyde 3-phosphate + Sedoheptulose 7-phosphate <=> D-Erythrose 4-phosphate + D-Fructose 6-phosphate. Sedoheptulose 7-phosphate + D-Glyceraldehyde 3-phosphate <=> D-Erythrose 4-phosphate + D-Fructose 6-phosphate (R08575, EC 2.2.1.2). Catalysed by transaldolase: SCE1572_00125, SCE1572_09605, SCE1572_21785, SCE1572_24555.
* D-Fructose 6-phosphate <=> D-Fructose 1,6-bisphosphate. D-Fructose 1,6-bisphosphate + H2O <=> D-Fructose 6-phosphate + Orthophosphate (R00762, EC 3.1.3.11). Catalysed by fructose-1,6-bisphosphatase I: SCE1572_15430; fructose-1,6-bisphosphatase III: SCE1572_49690.
* D-Fructose 6-phosphate <=> D-Fructose 1,6-bisphosphate. Diphosphate + D-Fructose 6-phosphate <=> Orthophosphate + D-Fructose 1,6-bisphosphate (R00764, EC 2.7.1.90). Catalysed by ATP-dependent phosphofructokinase / diphosphate-dependent phosphofructokinase: SCE1572_34905.
* D-Mannose 1-phosphate <=> NDP-D-mannose (R11429). Catalysed by NDP-mannose synthase: SCE1572_28585.
* L-2-Aminoadipate <=> 2-Oxoadipate. L-2-Aminoadipate + 2-Oxoglutarate <=> 2-Oxoadipate + L-Glutamate (R01939, EC 2.6.1.39). Catalysed by 2-aminoadipate transaminase: SCE1572_00355.
* 2-Oxoadipate <=> Glutaryl-CoA. 2-Oxoadipate + CoA + NAD+ <=> Glutaryl-CoA + CO2 + NADH + H+ (R01933, EC 1.2.1.-). Catalysed by dihydrolipoyl dehydrogenase: SCE1572_45975; 2-oxoglutarate dehydrogenase E2 component (dihydrolipoamide succinyltransferase): SCE1572_39080.
* Glutaryl-CoA <=> Crotonoyl-CoA. Glutaryl-CoA + Electron-transferring flavoprotein <=> Crotonoyl-CoA + Reduced electron-transferring flavoprotein + CO2 (R02488, EC 1.3.8.6). Catalysed by glutaryl-CoA dehydrogenase: SCE1572_12130.
* Cephalosporin C <=> (7R)-7-(5-Carboxy-5-oxopentanoyl)aminocephalosporinate. Cephalosporin C + H2O + Oxygen <=> (7R)-7-(5-Carboxy-5-oxopentanoyl)aminocephalosporinate + Ammonia + Hydrogen peroxide (R07400, EC 1.4.3.3). Catalysed by D-amino-acid oxidase: SCE1572_32730.
* Indole <=> L-Tryptophan. L-Serine + Indole <=> L-Tryptophan + H2O (R00674, EC 4.2.1.20). Catalysed by tryptophan synthase alpha chain: SCE1572_07865, SCE1572_24580; tryptophan synthase beta chain: SCE1572_07860.
* S-Adenosyl-L-methionine <=> S-Adenosylmethioninamine. S-Adenosyl-L-methionine + H+ <=> S-Adenosylmethioninamine + CO2 (R00178, EC 4.1.1.50). Catalysed by S-adenosylmethionine decarboxylase: SCE1572_33920.
* Urea <=> Urea-1-carboxylate. ATP + Urea + HCO3- <=> ADP + Orthophosphate + Urea-1-carboxylate (R00774, EC 6.3.4.6). Catalysed by urea/guanidine carboxylase: SCE1572_29580.
* L-Arginine <=> Agmatine. L-Arginine <=> Agmatine + CO2 (R00566, EC 4.1.1.19). Catalysed by arginine decarboxylase: SCE1572_36625.
* Agmatine <=> Putrescine. Agmatine + H2O <=> Putrescine + Urea (R01157, EC 3.5.3.11). Catalysed by agmatinase: SCE1572_00220, SCE1572_09490, SCE1572_26720, SCE1572_40670.
* Propanoyl-CoA <=> (S)-Methylmalonyl-CoA. ATP + Propanoyl-CoA + HCO3- <=> ADP + Orthophosphate + (S)-Methylmalonyl-CoA (R01859, EC 6.4.1.3). Catalysed by propionyl-CoA carboxylase beta subunit: SCE1572_42325.
* Isocitrate <=> 2-Oxoglutarate. Isocitrate + NAD+ <=> 2-Oxoglutarate + CO2 + NADH + H+ (R00709, EC 1.1.1.41). Catalysed by isocitrate dehydrogenase (NAD+): SCE1572_34290, SCE1572_38080.
* Isocitrate <=> Oxalosuccinate. Isocitrate + NADP+ <=> Oxalosuccinate + NADPH + H+ (R01899, EC 1.1.1.42). Catalysed by isocitrate dehydrogenase: SCE1572_07450.
* Oxalosuccinate <=> 2-Oxoglutarate. Oxalosuccinate <=> 2-Oxoglutarate + CO2 (R00268, EC 1.1.1.42). Catalysed by isocitrate dehydrogenase: SCE1572_07450.
* (S)-Malate <=> Fumarate. (S)-Malate <=> Fumarate + H2O (R01082, EC 4.2.1.2). Catalysed by fumarate hydratase, class I: SCE1572_02750; fumarate hydratase, class II: fumC (SCE1572_51595).
* D-Glucose 1-phosphate <=> alpha-D-Glucose 6-phosphate (R00959, EC 5.4.2.2). Catalysed by phosphoglucomutase: SCE1572_33235; phosphomannomutase / phosphoglucomutase: SCE1572_46750.
* alpha-D-Glucose 6-phosphate <=> beta-D-Glucose 6-phosphate (R02739, EC 5.3.1.9). Catalysed by glucose-6-phosphate isomerase: pgi (SCE1572_33885).
* beta-D-Glucose 6-phosphate <=> D-Glucono-1,5-lactone 6-phosphate. beta-D-Glucose 6-phosphate + NADP+ <=> D-Glucono-1,5-lactone 6-phosphate + NADPH + H+ (R02736, EC 1.1.1.363, 1.1.1.49). Catalysed by glucose-6-phosphate 1-dehydrogenase: SCE1572_26325.
* D-Glucono-1,5-lactone 6-phosphate <=> 6-Phospho-D-gluconate. D-Glucono-1,5-lactone 6-phosphate + H2O <=> 6-Phospho-D-gluconate (R02035, EC 3.1.1.31). Catalysed by 6-phosphogluconolactonase: SCE1572_26315; 6-phosphogluconolactonase: SCE1572_35935, SCE1572_38990.
* 6-Phospho-D-gluconate <=> D-Ribulose 5-phosphate. 6-Phospho-D-gluconate + NADP+ <=> D-Ribulose 5-phosphate + CO2 + NADPH + H+ (R01528, EC 1.1.1.44). Catalysed by 6-phosphogluconate dehydrogenase: SCE1572_21470, SCE1572_35840.
* 6-Phospho-D-gluconate <=> D-Ribulose 5-phosphate. 6-Phospho-D-gluconate + NAD+ <=> D-Ribulose 5-phosphate + CO2 + NADH + H+ (R10221, EC 1.1.1.343). Catalysed by 6-phosphogluconate dehydrogenase: SCE1572_21470, SCE1572_35840.
* beta-D-Glucose 6-phosphate <=> D-Glucono-1,5-lactone 6-phosphate. beta-D-Glucose 6-phosphate + NAD+ <=> D-Glucono-1,5-lactone 6-phosphate + NADH + H+ (R10907, EC 1.1.1.363). Catalysed by glucose-6-phosphate 1-dehydrogenase: SCE1572_26325.
* alpha-D-Glucose 6-phosphate <=> beta-D-Fructose 6-phosphate (R02740, EC 5.3.1.9). Catalysed by glucose-6-phosphate isomerase: pgi.
* alpha-D-Glucose 6-phosphate <=> D-Fructose 6-phosphate (R13199, EC 5.3.1.9). Catalysed by glucose-6-phosphate isomerase: pgi.
* D-Glucose 1-phosphate <=> D-Glucose 6-phosphate (R08639, EC 5.4.2.2). Catalysed by phosphoglucomutase: SCE1572_33235; phosphomannomutase / phosphoglucomutase: SCE1572_46750.
* D-Glucose 6-phosphate <=> D-Glucose. ATP + D-Glucose <=> ADP + D-Glucose 6-phosphate (R00299, EC 2.7.1.1, 2.7.1.2). Catalysed by hexokinase: SCE1572_35830; glucokinase: SCE1572_26300.
* D-Glucono-1,5-lactone <=> D-Gluconic acid. D-Glucono-1,5-lactone + H2O <=> D-Gluconic acid (R01519, EC 3.1.1.17). Catalysed by gluconolactonase: SCE1572_20430, SCE1572_35875, SCE1572_47095.
* D-Gluconic acid <=> 6-Phospho-D-gluconate. ATP + D-Gluconic acid <=> ADP + 6-Phospho-D-gluconate (R01737, EC 2.7.1.12). Catalysed by gluconokinase: SCE1572_08665.
* D-Glucose <=> D-Glucono-1,5-lactone. D-Glucose + Ubiquinone <=> D-Glucono-1,5-lactone + Ubiquinol (R06620, EC 1.1.5.2). Catalysed by quinoprotein glucose dehydrogenase: SCE1572_05425.
* D-Glucose 6-phosphate <=> D-Fructose 6-phosphate (R00771, EC 5.3.1.9). Catalysed by glucose-6-phosphate isomerase: pgi.
* D-Glucose 6-phosphate <=> 1D-myo-Inositol 3-phosphate (R07324, EC 5.5.1.4). Catalysed by myo-inositol-1-phosphate synthase: SCE1572_11240, SCE1572_39760.
* 1D-myo-Inositol 3-phosphate <=> myo-Inositol. 1D-myo-Inositol 3-phosphate + H2O <=> myo-Inositol + Orthophosphate (R01187, EC 3.1.3.25). Catalysed by myo-inositol-1(or 4)-monophosphatase: SCE1572_05270, SCE1572_44105.
* Starch <=> D-Glucose 1-phosphate. Starch + Orthophosphate <=> Amylose + D-Glucose 1-phosphate (R02111, EC 2.4.1.1). Catalysed by glycogen phosphorylase: SCE1572_26660; 4-alpha-glucanotransferase: SCE1572_14365.
* Starch <=> Maltose + Dextrin. Starch <=> Dextrin + Maltose (R02112, EC 3.2.1.1, 3.2.1.133). Catalysed by cyclomaltodextrinase / maltogenic alpha-amylase / neopullulanase: SCE1572_18475; maltose alpha-D-glucosyltransferase / alpha-amylase: SCE1572_02785.
* Maltodextrin <=> Maltose. Maltodextrin + H2O <=> Maltose (R11262, EC 3.2.1.1, 3.2.1.133). Catalysed by cyclomaltodextrinase / maltogenic alpha-amylase / neopullulanase: SCE1572_18475; maltose alpha-D-glucosyltransferase / alpha-amylase: SCE1572_02785.
* 3,4-Dihydroanhydrorhodovibrin <=> 3',4'-Dihydrorhodovibrin. 3,4-Dihydroanhydrorhodovibrin + H2O <=> 3',4'-Dihydrorhodovibrin (R07528, EC 4.2.1.131). Catalysed by carotenoid 1,2-hydratase: SCE1572_04050.
* O-Succinyl-L-homoserine <=> Succinate + L-Cystathionine. O-Succinyl-L-homoserine + L-Cysteine <=> L-Cystathionine + Succinate (R03260, EC 2.5.1.48). Catalysed by cystathionine gamma-synthase: SCE1572_00765, SCE1572_05020, SCE1572_12220, SCE1572_43925.
* Succinate <=> Succinyl-CoA. ATP + Succinate + CoA <=> ADP + Orthophosphate + Succinyl-CoA (R00405, EC 6.2.1.5). Catalysed by succinyl-CoA synthetase alpha subunit: SCE1572_51650; succinyl-CoA synthetase beta subunit: sucC (SCE1572_51655).
* Succinate <=> Fumarate. Quinone + Succinate <=> Hydroquinone + Fumarate (R02164, EC 1.3.5.1). Catalysed by succinate dehydrogenase flavoprotein subunit: sdhA (SCE1572_38905), sdhA (SCE1572_48440); succinate dehydrogenase iron-sulfur subunit: SCE1572_38910, sdhB (SCE1572_48445); succinate dehydrogenase cytochrome b subunit: SCE1572_38900, SCE1572_48435.
* L-Threonine <=> Glycine. L-Threonine <=> Glycine + Acetaldehyde (R00751, EC 4.1.2.48). Catalysed by threonine aldolase: SCE1572_12450.
* L-Threonine <=> 2-Oxobutanoate. L-Threonine <=> 2-Oxobutanoate + Ammonia (R00996, EC 4.3.1.19). Catalysed by threonine dehydratase: SCE1572_23075.
* Chlorobactene <=> Hydroxychlorobactene. Chlorobactene + H2O <=> Hydroxychlorobactene (R07543, EC 4.2.1.131). Catalysed by carotenoid 1,2-hydratase: SCE1572_04050.
* beta-Citronellol <=> (R)-(+)-Citronellal. beta-Citronellol + NAD+ <=> (R)-(+)-Citronellal + NADH + H+ (R10125, EC 1.1.1.-). Catalysed by citronellol/citronellal dehydrogenase: SCE1572_10035.
* Links Echinenone and 3'-Hydroxyechinenone. Echinenone + 2 Reduced ferredoxin + H+ + Oxygen <=> 3'-Hydroxyechinenone + 2 Oxidized ferredoxin + H2O (R07561, EC 1.14.15.24). Catalysed by beta-carotene 3-hydroxylase: SCE1572_04045.
* Links 3'-Hydroxyechinenone and Adonixanthin. 3'-Hydroxyechinenone + 2 Reduced ferredoxin + H+ + Oxygen <=> Adonixanthin + 2 Oxidized ferredoxin + H2O (R07569, EC 1.14.15.24). Catalysed by beta-carotene 3-hydroxylase: SCE1572_04045.
* Echinenone <=> 3-Hydroxyechinenone. Echinenone + 2 Reduced ferredoxin + H+ + Oxygen <=> 3-Hydroxyechinenone + 2 Oxidized ferredoxin + H2O (R07562, EC 1.14.15.24). Catalysed by beta-carotene 3-hydroxylase: SCE1572_04045.
* 3-Hydroxyechinenone <=> Adonixanthin. 3-Hydroxyechinenone + 2 Reduced ferredoxin + H+ + Oxygen <=> Adonixanthin + 2 Oxidized ferredoxin + H2O (R07570, EC 1.14.15.24). Catalysed by beta-carotene 3-hydroxylase: SCE1572_04045.
* Penicillin <=> 6-Aminopenicillanate. Penicillin + H2O <=> Carboxylate + 6-Aminopenicillanate (R02170, EC 3.5.1.11). Catalysed by penicillin G amidase: SCE1572_01340, SCE1572_17325, SCE1572_44485, SCE1572_48215.
* Penicillin <=> Penicilloic acid. Penicillin + H2O <=> Penicilloic acid (R06363, EC 3.5.2.6). Catalysed by beta-lactamase class A: SCE1572_11710.
* Fe-coproporphyrin III <=> Coproporphyrin III. Fe-coproporphyrin III + 2 H+ <=> Coproporphyrin III + Fe2+ (R11329, EC 4.99.1.9). Catalysed by protoporphyrin/coproporphyrin ferrochelatase: SCE1572_10595.
* Aminofructose 6-phosphate <=> Iminoerythrose 4-phosphate. Aminofructose 6-phosphate + D-Ribose 5-phosphate <=> Iminoerythrose 4-phosphate + Sedoheptulose 7-phosphate (R06590, EC 2.2.1.1). Catalysed by transketolase: SCE1572_24015.
* AMP <=> ADP. ATP + AMP <=> 2 ADP (R00127, EC 2.7.4.3). Catalysed by adenylate kinase: SCE1572_45620.
* IMP <=> 1-(5'-Phosphoribosyl)-5-formamido-4-imidazolecarboxamide. IMP + H2O <=> 1-(5'-Phosphoribosyl)-5-formamido-4-imidazolecarboxamide (R01127, EC 3.5.4.10). Catalysed by phosphoribosylaminoimidazolecarboxamide formyltransferase / IMP cyclohydrolase: purH (SCE1572_19015).
* IMP <=> Xanthosine 5'-phosphate. IMP + NAD+ + H2O <=> Xanthosine 5'-phosphate + NADH + H+ (R01130, EC 1.1.1.205). Catalysed by IMP dehydrogenase: SCE1572_00505.
* Xanthosine 5'-phosphate <=> Xanthine. Xanthosine 5'-phosphate + Diphosphate <=> Xanthine + 5-Phospho-alpha-D-ribose 1-diphosphate (R02142, EC 2.4.2.8). Catalysed by hypoxanthine phosphoribosyltransferase: SCE1572_47550.
* Xanthosine 5'-phosphate <=> Xanthosine. Xanthosine 5'-phosphate + H2O <=> Xanthosine + Orthophosphate (R02719, EC 3.1.3.5). Catalysed by 5'-nucleotidase: SCE1572_50500; 5'/3'-nucleotidase: SCE1572_18135; 5'-nucleotidase / UDP-sugar diphosphatase: SCE1572_34230, SCE1572_51275.
* Xanthosine <=> Xanthine. Xanthosine + Orthophosphate <=> Xanthine + alpha-D-Ribose 1-phosphate (R02297, EC 2.4.2.1). Catalysed by purine-nucleoside phosphorylase: SCE1572_34895; purine/pyrimidine-nucleoside phosphorylase: SCE1572_28830.
* L-Asparagine <=> L-Aspartate. L-Asparagine + H2O <=> L-Aspartate + Ammonia (R00485, EC 3.5.1.1). Catalysed by L-asparaginase: SCE1572_20440; L-asparaginase / beta-aspartyl-peptidase: SCE1572_18375, SCE1572_22660.
* Sulfate <=> Adenylyl sulfate. ATP + Sulfate <=> Diphosphate + Adenylyl sulfate (R00529, EC 2.7.7.4). Catalysed by 3'-phosphoadenosine 5'-phosphosulfate synthase: SCE1572_34170.
* L-Asparagine <=> L-Aspartate. ATP + L-Aspartate + L-Glutamine + H2O <=> AMP + Diphosphate + L-Asparagine + L-Glutamate (R00578, EC 6.3.5.4). Catalysed by asparagine synthase (glutamine-hydrolysing): SCE1572_22980, SCE1572_29900, SCE1572_50345.
* (S)-Lactate <=> Pyruvate. (S)-Lactate + NAD+ <=> Pyruvate + NADH + H+ (R00703, EC 1.1.1.27). Catalysed by L-lactate dehydrogenase: SCE1572_32190.
* Ethanol <=> Acetaldehyde. Ethanol + NAD+ <=> Acetaldehyde + NADH + H+ (R00754, EC 1.1.1.1). Catalysed by S-(hydroxymethyl)glutathione dehydrogenase / alcohol dehydrogenase: SCE1572_03395, SCE1572_17030, SCE1572_42825.
* 5-Phosphoribosylamine <=> 5-Phospho-alpha-D-ribose 1-diphosphate. 5-Phosphoribosylamine + Diphosphate + L-Glutamate <=> L-Glutamine + 5-Phospho-alpha-D-ribose 1-diphosphate + H2O (R01072, EC 2.4.2.14). Catalysed by amidophosphoribosyltransferase: SCE1572_26085.
* L-Leucine <=> 4-Methyl-2-oxopentanoate. L-Leucine + 2-Oxoglutarate <=> 4-Methyl-2-oxopentanoate + L-Glutamate (R01090, EC 2.6.1.42). Catalysed by branched-chain amino acid aminotransferase: SCE1572_01645, SCE1572_02170, SCE1572_35750.
* Butanoyl-CoA <=> Crotonoyl-CoA. Butanoyl-CoA + NAD+ <=> Crotonoyl-CoA + NADH + H+ (R01171, EC 1.3.1.44). Catalysed by enoyl-[acyl-carrier protein] reductase / trans-2-enoyl-CoA reductase (NAD+): SCE1572_36095.
* Butanoyl-CoA <=> Crotonoyl-CoA. Butanoyl-CoA + FAD <=> FADH2 + Crotonoyl-CoA (R01175, EC 1.3.8.7). Catalysed by acyl-CoA dehydrogenase: SCE1572_12180, SCE1572_17460, SCE1572_29495.
* alpha-D-Glucose <=> beta-D-Glucose (R01602, EC 5.1.3.3). Catalysed by aldose 1-epimerase: SCE1572_08105.
* beta-D-Glucose <=> beta-D-Glucose 6-phosphate. ATP + beta-D-Glucose <=> ADP + beta-D-Glucose 6-phosphate (R01600, EC 2.7.1.1, 2.7.1.2). Catalysed by hexokinase: SCE1572_35830; glucokinase: SCE1572_26300.
* beta-D-Glucose <=> beta-D-Glucose 6-phosphate. Polyphosphate + beta-D-Glucose <=> Polyphosphate + beta-D-Glucose 6-phosphate (R02187, EC 2.7.1.63). Catalysed by polyphosphate glucokinase: SCE1572_04550.
* Apo-[acyl-carrier protein] <=> Acyl-carrier protein. CoA + Apo-[acyl-carrier protein] <=> Adenosine 3',5'-bisphosphate + Acyl-carrier protein (R01625, EC 2.7.8.7). Catalysed by holo-[acyl-carrier protein] synthase: SCE1572_02530.
* alpha-D-Glucose <=> alpha-D-Glucose 6-phosphate. ATP + alpha-D-Glucose <=> ADP + alpha-D-Glucose 6-phosphate (R01786, EC 2.7.1.1, 2.7.1.2). Catalysed by hexokinase: SCE1572_35830; glucokinase: SCE1572_26300.
* (S)-3-Hydroxybutanoyl-CoA <=> Acetoacetyl-CoA. (S)-3-Hydroxybutanoyl-CoA + NAD+ <=> Acetoacetyl-CoA + NADH + H+ (R01975, EC 1.1.1.35). Catalysed by 3-hydroxyacyl-CoA dehydrogenase / enoyl-CoA hydratase / 3-hydroxybutyryl-CoA epimerase: fadJ (SCE1572_00280).
* alpha-D-Glucose <=> alpha-D-Glucose 6-phosphate. Polyphosphate + alpha-D-Glucose <=> Polyphosphate + alpha-D-Glucose 6-phosphate (R02189, EC 2.7.1.63). Catalysed by polyphosphate glucokinase: SCE1572_04550.
* N-Acetylornithine <=> N-Acetyl-L-glutamate 5-semialdehyde. N-Acetylornithine + 2-Oxoglutarate <=> N-Acetyl-L-glutamate 5-semialdehyde + L-Glutamate (R02283, EC 2.6.1.11). Catalysed by acetylornithine/N-succinyldiaminopimelate aminotransferase: SCE1572_00025.
* Prunasin <=> Mandelonitrile. Prunasin + H2O <=> Mandelonitrile + D-Glucose (R02558, EC 3.2.1.21). Catalysed by beta-glucosidase: SCE1572_13310, SCE1572_15600, SCE1572_31615, SCE1572_40565, SCE1572_43480; beta-glucosidase: SCE1572_20985, SCE1572_25345, SCE1572_25980, SCE1572_31960, SCE1572_44285.
* (R,R)-Butane-2,3-diol <=> (R)-Acetoin. (R,R)-Butane-2,3-diol + NAD+ <=> (R)-Acetoin + NADH + H+ (R02946, EC 1.1.1.4). Catalysed by meso-butanediol dehydrogenase / (S,S)-butanediol dehydrogenase / diacetyl reductase: SCE1572_50390.
* Prunasin <=> Amygdalin. Prunasin + D-Glucose <=> Amygdalin + H2O (R02985, EC 3.2.1.21). Catalysed by beta-glucosidase: SCE1572_13310, SCE1572_15600, SCE1572_31615, SCE1572_40565, SCE1572_43480; beta-glucosidase: SCE1572_20985, SCE1572_25345, SCE1572_25980, SCE1572_31960, SCE1572_44285.
* (S)-3-Hydroxybutanoyl-CoA <=> Crotonoyl-CoA. (S)-3-Hydroxybutanoyl-CoA <=> Crotonoyl-CoA + H2O (R03026, EC 4.2.1.150, 4.2.1.17). Catalysed by short-chain-enoyl-CoA hydratase: SCE1572_02145, SCE1572_35290; 3-hydroxyacyl-CoA dehydrogenase / enoyl-CoA hydratase / 3-hydroxybutyryl-CoA epimerase: fadJ.
* (S)-2-Methylbutanoyl-CoA <=> 2-Methylbut-2-enoyl-CoA. (S)-2-Methylbutanoyl-CoA + Acceptor <=> 2-Methylbut-2-enoyl-CoA + Reduced acceptor (R03172, EC 1.3.8.7). Catalysed by acyl-CoA dehydrogenase: SCE1572_12180, SCE1572_17460, SCE1572_29495.
* (S,S)-Butane-2,3-diol <=> (S)-Acetoin. (S,S)-Butane-2,3-diol + NAD+ <=> (S)-Acetoin + NADH + H+ (R03707, EC 1.1.1.76). Catalysed by meso-butanediol dehydrogenase / (S,S)-butanediol dehydrogenase / diacetyl reductase: SCE1572_50390.
* 5-Phosphoribosylamine <=> 5'-Phosphoribosylglycinamide. ATP + 5-Phosphoribosylamine + Glycine <=> ADP + Orthophosphate + 5'-Phosphoribosylglycinamide (R04144, EC 6.3.4.13). Catalysed by phosphoribosylamine---glycine ligase: SCE1572_51235.
* 5'-Phosphoribosylglycinamide <=> 5'-Phosphoribosyl-N-formylglycinamide. 10-Formyltetrahydrofolate + 5'-Phosphoribosylglycinamide <=> Tetrahydrofolate + 5'-Phosphoribosyl-N-formylglycinamide (R04325, EC 2.1.2.2). Catalysed by phosphoribosylglycinamide formyltransferase 1: SCE1572_12215, SCE1572_49405.
* 5'-Phosphoribosyl-N-formylglycinamide <=> 2-(Formamido)-N1-(5'-phosphoribosyl)acetamidine. ATP + 5'-Phosphoribosyl-N-formylglycinamide + L-Glutamine + H2O <=> ADP + Orthophosphate + 2-(Formamido)-N1-(5'-phosphoribosyl)acetamidine + L-Glutamate (R04463, EC 6.3.5.3). Catalysed by phosphoribosylformylglycinamidine synthase subunit PurS: SCE1572_07610; phosphoribosylformylglycinamidine synthase subunit PurQ / glutaminase: SCE1572_42515; phosphoribosylformylglycinamidine synthase subunit PurL: SCE1572_38870.
* 2-(Formamido)-N1-(5'-phosphoribosyl)acetamidine <=> Aminoimidazole ribotide. ATP + 2-(Formamido)-N1-(5'-phosphoribosyl)acetamidine <=> ADP + Orthophosphate + Aminoimidazole ribotide (R04208, EC 6.3.3.1). Catalysed by phosphoribosylformylglycinamidine cyclo-ligase: SCE1572_49415.
* Aminoimidazole ribotide <=> 5-Carboxyamino-1-(5-phospho-D-ribosyl)imidazole. ATP + Aminoimidazole ribotide + HCO3- <=> ADP + Orthophosphate + 5-Carboxyamino-1-(5-phospho-D-ribosyl)imidazole (R07404, EC 6.3.4.18). Catalysed by 5-(carboxyamino)imidazole ribonucleotide synthase: SCE1572_11285.
* 5-Carboxyamino-1-(5-phospho-D-ribosyl)imidazole <=> 1-(5-Phospho-D-ribosyl)-5-amino-4-imidazolecarboxylate (R07405, EC 5.4.99.18). Catalysed by 5-(carboxyamino)imidazole ribonucleotide mutase: SCE1572_11280.
* 1-(5-Phospho-D-ribosyl)-5-amino-4-imidazolecarboxylate <=> 1-(5'-Phosphoribosyl)-5-amino-4-(N-succinocarboxamide)-imidazole. ATP + 1-(5-Phospho-D-ribosyl)-5-amino-4-imidazolecarboxylate + L-Aspartate <=> ADP + Orthophosphate + 1-(5'-Phosphoribosyl)-5-amino-4-(N-succinocarboxamide)-imidazole (R04591, EC 6.3.2.6). Catalysed by phosphoribosylaminoimidazole-succinocarboxamide synthase: SCE1572_07605.
* 1-(5'-Phosphoribosyl)-5-amino-4-(N-succinocarboxamide)-imidazole <=> 1-(5'-Phosphoribosyl)-5-amino-4-imidazolecarboxamide. 1-(5'-Phosphoribosyl)-5-amino-4-(N-succinocarboxamide)-imidazole <=> Fumarate + 1-(5'-Phosphoribosyl)-5-amino-4-imidazolecarboxamide (R04559, EC 4.3.2.2). Catalysed by adenylosuccinate lyase: SCE1572_48385.
* 1-(5'-Phosphoribosyl)-5-amino-4-imidazolecarboxamide <=> 1-(5'-Phosphoribosyl)-5-formamido-4-imidazolecarboxamide. 10-Formyltetrahydrofolate + 1-(5'-Phosphoribosyl)-5-amino-4-imidazolecarboxamide <=> Tetrahydrofolate + 1-(5'-Phosphoribosyl)-5-formamido-4-imidazolecarboxamide (R04560, EC 2.1.2.3). Catalysed by phosphoribosylaminoimidazolecarboxamide formyltransferase / IMP cyclohydrolase: purH.
* (2S,3S)-3-Hydroxy-2-methylbutanoyl-CoA <=> 2-Methylacetoacetyl-CoA. (2S,3S)-3-Hydroxy-2-methylbutanoyl-CoA + NAD+ <=> 2-Methylacetoacetyl-CoA + NADH + H+ (R04203, EC 1.1.1.35). Catalysed by 3-hydroxyacyl-CoA dehydrogenase / enoyl-CoA hydratase / 3-hydroxybutyryl-CoA epimerase: fadJ.
* (2S,3S)-3-Hydroxy-2-methylbutanoyl-CoA <=> 2-Methylbut-2-enoyl-CoA. (2S,3S)-3-Hydroxy-2-methylbutanoyl-CoA <=> 2-Methylbut-2-enoyl-CoA + H2O (R04204, EC 4.2.1.17). Catalysed by 3-hydroxyacyl-CoA dehydrogenase / enoyl-CoA hydratase / 3-hydroxybutyryl-CoA epimerase: fadJ.
* 2-Octaprenyl-6-methoxy-1,4-benzoquinone <=> 2-Octaprenyl-3-methyl-6-methoxy-1,4-benzoquinone. 2-Octaprenyl-6-methoxy-1,4-benzoquinone + S-Adenosyl-L-methionine <=> 2-Octaprenyl-3-methyl-6-methoxy-1,4-benzoquinone + S-Adenosyl-L-homocysteine (R04990). Catalysed by demethylmenaquinone methyltransferase / 2-methoxy-6-polyprenyl-1,4-benzoquinol methylase: SCE1572_18290.
* dTDP-6-deoxy-beta-L-talose <=> dTDP-L-rhamnose (R10279, EC 5.1.3.25). Catalysed by dTDP-L-rhamnose 4-epimerase: SCE1572_39720, SCE1572_51010.
* meso-2,3-Butanediol <=> (R)-Acetoin. meso-2,3-Butanediol + NAD+ <=> (R)-Acetoin + NADH + H+ (R10505, EC 1.1.1.-). Catalysed by meso-butanediol dehydrogenase / (S,S)-butanediol dehydrogenase / diacetyl reductase: SCE1572_50390.
* UDP-glucose <=> D-Glucose 1-phosphate. UTP + D-Glucose 1-phosphate <=> Diphosphate + UDP-glucose (R00289, EC 2.7.7.9). Catalysed by UTP--glucose-1-phosphate uridylyltransferase: SCE1572_18550.
* D-Fructose <=> D-Fructose 6-phosphate. ATP + D-Fructose <=> ADP + D-Fructose 6-phosphate (R00760, EC 2.7.1.1). Catalysed by hexokinase: SCE1572_35830.
* Sucrose <=> D-Fructose. Sucrose + H2O <=> D-Fructose + D-Glucose (R00801, EC 3.2.1.20). Catalysed by alpha-glucosidase: SCE1572_02030, SCE1572_11660, SCE1572_20950.
* UDP-glucose <=> alpha,alpha'-Trehalose 6-phosphate. UDP-glucose + alpha-D-Glucose 6-phosphate <=> UDP + alpha,alpha'-Trehalose 6-phosphate (R02737, EC 2.4.1.15). Catalysed by trehalose 6-phosphate synthase/phosphatase: SCE1572_03440, SCE1572_19965.
* alpha,alpha'-Trehalose 6-phosphate <=> alpha,alpha-Trehalose. alpha,alpha'-Trehalose 6-phosphate + H2O <=> alpha,alpha-Trehalose + Orthophosphate (R02778, EC 3.1.3.12). Catalysed by trehalose 6-phosphate phosphatase: SCE1572_09410; trehalose 6-phosphate synthase/phosphatase: SCE1572_03440, SCE1572_19965.
* Prephytoene diphosphate <=> all-trans-Phytoene + Diphosphate (R07270, EC 2.5.1.32). Catalysed by 15-cis-phytoene synthase: SCE1572_04035.
* Enzyme N6-(dihydrolipoyl)lysine + NAD+ <=> Enzyme N6-(lipoyl)lysine + NADH + H+ (R07618, EC 1.8.1.4). Catalysed by dihydrolipoyl dehydrogenase: SCE1572_45975.

## Other genes on the map
* SCE1572_10085: hypothetical protein [K00491; EC 1.14.14.47]
* SCE1572_43630: pyruvate phosphate dikinase [K01006; EC 2.7.9.1]
* SCE1572_41060: hypothetical protein [K19200]

## Modules complete in this genome
* Valine/isoleucine biosynthesis, pyruvate => valine / 2-oxobutanoate => isoleucine (M00019)
* Cysteine biosynthesis, serine => cysteine (M00021)
* Shikimate pathway, phosphoenolpyruvate + erythrose-4P => chorismate (M00022)
* Tryptophan biosynthesis, chorismate => tryptophan (M00023)
* Riboflavin biosynthesis, plants and bacteria, GTP => riboflavin/FMN/FAD (M00125)
* C10-C20 isoprenoid biosynthesis, bacteria (M00364)
* C10-C20 isoprenoid biosynthesis, archaea (M00365)
* Histidine biosynthesis, PRPP => histidine (M00026)
* Glyoxylate cycle (M00012)
* Pantothenate biosynthesis, valine/L-aspartate => pantothenate (M00119)
* Threonine biosynthesis, aspartate => homoserine => threonine (M00018)
* Lycopene biosynthesis, geranylgeranyl-PP => lycopene (M00097)
* Trehalose biosynthesis, D-glucose-1P => trehalose (M00565)
* Leucine biosynthesis, 2-oxoisovalerate => 2-oxoisocaproate (M00432)
* Zeaxanthin biosynthesis, lycopene => beta-carotene => zeaxanthin (M01045)
